Phenylalanine, tyrosine and tryptophan biosynthesis in an organism or community that the file does not name
Subsystem of 2014_06_26_model (marichards/methanococcus), a genome-scale metabolic model of an organism or community that the file does not name. It holds 19 reactions and 17 genes.
The model file names no subsystems; reactions are grouped by the subsystem or pathway that their identifiers have in BiGG, VMH, KEGG or MetaCyc, so a group may be only a fragment of its pathway.

1. L-Aspartate:2-oxoglutarate aminotransferase (rxn01270_c0), EC 2.6.1.57, 2.6.1.78
   Oxaloacetate + Pretyrosine ⇌ L-Aspartate + Prephenate  (cytosol)
   Genes: mmp1072 or mmp1527

2. Prephenate hydro-lyase (decarboxylating) (rxn01000_c0), EC 4.2.1.51, 4.2.1.91
   H + Prephenate → CO2 + H2O + Phenylpyruvate  (cytosol)
   Genes: mmp1528

3. Prephenate:NADP+ oxidoreductase(decarboxylating) (rxn01269_c0), EC 1.3.1.13
   NADP + Prephenate → CO2 + NADPH + p-hydroxyphenylpyruvate  (cytosol)
   Genes: mmp1514

4. Prephenate:NAD+ oxidoreductase(decarboxylating) (rxn01268_c0), EC 1.3.1.12
   NAD + Prephenate → CO2 + NADH + p-hydroxyphenylpyruvate  (cytosol)
   Genes: mmp1514

5. ATP:shikimate 3-phosphotransferase (rxn01739_c0), EC 2.7.1.71
   ATP + Shikimate ⇌ ADP + 3-phosphoshikimate  (cytosol)
   Genes: mmp0320

6. Phosphoenolpyruvate:3-phosphoshikimate (rxn02476_c0), EC 2.5.1.19
   Phosphoenolpyruvate + 3-phosphoshikimate ⇌ H + Phosphate + 5-O-1-Carboxyvinyl-3-phosphoshikimate  (cytosol)
   Genes: mmp1205

7. 5-O-(1-Carboxyvinyl)-3-phosphoshikimate phosphate-lyase (rxn01255_c0), EC 4.2.3.5
   5-O-1-Carboxyvinyl-3-phosphoshikimate → H + Phosphate + Chorismate  (cytosol)
   Genes: mmp1333

8. Chorismate pyruvate-lyase (amino-accepting) (rxn00726_c0), EC 4.1.3.27
   NH3 + Chorismate → H + H2O + Pyruvate + Anthranilate  (cytosol)
   Genes: mmp1006 and mmp1005

9. N-(5-Phospho-D-ribosyl)anthranilate:pyrophosphate (rxn00791_c0), EC 2.4.2.18
   PRPP + Anthranilate → PPi + N-5-phosphoribosyl-anthranilate  (cytosol)
   Genes: mmp1007

10. N-(5-Phospho-beta-D-ribosyl)anthranilate ketol-isomerase (rxn02508_c0), EC 5.3.1.24
   N-5-phosphoribosyl-anthranilate ⇌ 1-2-carboxyphenylamino-1-deoxyribulose_5-phosphate  (cytosol)
   Genes: mmp1004

11. 1-(2-Carboxyphenylamino)-1-deoxy-D-ribulose-5-phosphate (rxn02507_c0), EC 4.1.1.48
   H + 1-2-carboxyphenylamino-1-deoxyribulose_5-phosphate → CO2 + H2O + Indoleglycerol_phosphate  (cytosol)
   Genes: mmp1008

12. (1S,2R)-1-C-(indol-3-yl)glycerol 3-phosphate (rxn01682_c0), EC 4.1.2.8, 4.2.1.20
   Indoleglycerol_phosphate ⇌ Glyceraldehyde3-phosphate + indol  (cytosol)
   Genes: mmp1002 and mmp1003

13. L-Serine hydro-lyase (adding indoleglycerol-phosphate) (rxn00474_c0), EC 4.2.1.122, 4.2.1.20
   L-Serine + indol → H2O + L-Tryptophan  (cytosol)
   Genes: mmp1002 and mmp1003

14. Chorismate pyruvate-lyase (amino-accepting) (rxn00727_c0), EC 4.1.3.27
   L-Glutamine + Chorismate → H + L-Glutamate + Pyruvate + Anthranilate  (cytosol)
   Genes: mmp1006 and mmp1005

15. Chorismate pyruvatemutase (rxn01256_c0), EC 5.4.99.5
   Chorismate → Prephenate  (cytosol)

16. Shikimate:NADP+ 5-oxidoreductase (rxn01740_c0), EC 1.1.1.25, 1.1.1.282
   NADP + Shikimate ⇌ H + NADPH + 3-Dehydroshikimate  (cytosol)
   Genes: mmp0936

17. Phosphoenolpyruvate:D-erythrose-4-phosphate (rxn01332_c0), EC 2.5.1.54, 4.1.2.15
   H2O + Phosphoenolpyruvate + D-Erythrose4-phosphate → H + DAHP + Phosphate  (cytosol)
   Genes: mmp1528

18. 2-Dehydro-3-deoxy-D-arabino-heptonate 7-phosphate phosphate-lyase (rxn02212_c0), EC 4.2.3.4
   DAHP → H + 5-Dehydroquinate + Phosphate  (cytosol)
   Genes: mmp0006

19. 3-Dehydroquinate hydro-lyase (rxn02213_c0), EC 4.2.1.10
   5-Dehydroquinate → H2O + 3-Dehydroshikimate  (cytosol)
   Genes: mmp1394